Styrene degradation in Pseudomonas syringae pv. tomato (strain DC3000)
Subsystem of Path2Models BMID000000140383, a genome-scale metabolic model of Pseudomonas syringae pv. tomato (strain DC3000). It holds 7 reactions and 8 genes.
The model assigns no subsystems; reactions are grouped by the KEGG pathway of their KEGG reaction, so a group may be only a fragment of its pathway. Arrows are two-way because the pipeline did not curate directions.

- 4-maleylacetoacetate <=> 4-fumarylacetoacetate(2-) in the intracellular. 4-Maleylacetoacetate cis-trans-isomerase (EC 5.2.1.2), encoded by maiA [PSPTO_3554]. KEGG R03181.
- H2O + 4-fumarylacetoacetate(2-) <=> H(+) + acetoacetate + fumarate(2-) in the intracellular. 4-fumarylacetoacetate fumarylhydrolase (EC 3.7.1.2), encoded by fahA [PSPTO_3550]. KEGG R01364.
- H(+) + 4-maleylacetoacetate <=> homogentisate + dioxygen in the intracellular. Homogentisate:oxygen 1,2-oxidoreductase (decyclizing) (EC 1.13.11.5), encoded by hmgA [PSPTO_3551]. KEGG R02519.
- H(+) + H2O + 2-phenylacetamide <=> H(+) + NH4(+) + phenylacetate in the intracellular. 2-phenylacetamide amidohydrolase (EC 3.5.1.4), encoded by PSPTO_RS12585 [PSPTO_2421] or PSPTO_RS23435 [PSPTO_4526]. KEGG R02540.
- H2O + acrylamide <=> acrylate + NH4(+) in the intracellular. R05551 (EC 3.5.1.4, 3.5.1.49), encoded by PSPTO_RS12585 [PSPTO_2421] or PSPTO_RS23435 [PSPTO_4526]. KEGG R05551.
- acetate + acryloyl-CoA(4-) <=> acrylate + acetyl-CoA(4-) in the intracellular. R05509 (EC 2.8.3.12), encoded by PSPTO_RS22340 [PSPTO_4308] or PSPTO_RS22345 [PSPTO_4309]. KEGG R05509.
- H(+) + 2 H2O + acrylonitrile <=> H(+) + acrylate + NH4(+) in the intracellular. Acrylonitrile aminohydrolase (EC 3.5.5.1, 3.5.5.5, 3.5.5.7), encoded by PSPTO_RS01000 [PSPTO_0189]. KEGG R05358.